CoA synthesis in Escherichia coli KTE136
Subsystem of AGORA2 Escherichia coli KTE136, a genome-scale metabolic model of Escherichia coli KTE136, version 2.01. It holds 13 reactions and 11 genes.

1. ATP:Pantothenate 4-Phosphotransferase, EC 2.7.1.33
   ATP + pantetheine <=> ADP + H+ + Pantetheine 4-phosphate  (cytosol)
   Genes: 1182719.3.4510_7.peg

2. Phosphopantetheine Adenylyltransferase (Ec 2.7.7.3)
   ATP + H+ + Pantetheine 4-phosphate => Dephospho-CoA + Diphosphate  (cytosol)
   Genes: 1182719.3.4071_15.peg

3. Dephospho Coenzyme A Kinase, EC 2.7.1.24
   ATP + Dephospho-CoA => ADP + CoA + H+  (cytosol)
   Genes: 1182719.3.566_12.peg

4. 2 dehydropantoate formaldehyde lyase 3 methyl 2 oxobutanoate forming
   2-Dehydropantoate <=> 3-methyl-2-oxobutanoate + formaldehyde  (cytosol)
   Genes: A1YO_RS00030

5. 3-methyl-2-oxobutanoate hydroxymethyltransferase, EC 2.1.2.11
   3-methyl-2-oxobutanoate + H2O + 5,10-Methylenetetrahydrofolate => 2-Dehydropantoate + 5,6,7,8-Tetrahydrofolate  (cytosol)
   Genes: 1182719.3.599.peg

6. 2-dehydropantoate 2-reductase, EC 1.1.1.169
   2-Dehydropantoate + H+ + NADPH => NADP+ + (R)-Pantoate  (cytosol)
   Genes: 1182719.3.855.peg

7. pantothenate synthase, EC 6.3.2.1
   beta-alanine + ATP + (R)-Pantoate => AMP + H+ + (R)-Pantothenate + Diphosphate  (cytosol)
   Genes: 1182719.3.598.peg

8. Pantothenate Kinase, EC 2.7.1.33
   ATP + (R)-Pantothenate => D-4-Phosphopantothenate + ADP + H+  (cytosol)
   Genes: 1182719.3.4510_7.peg

9. Phosphopantothenate-Cysteine Ligase, EC 6.3.2.-, 6.3.2.5
   D-4-Phosphopantothenate + ATP + L-cysteine => N-((R)-4-Phosphopantothenoyl)-L-cysteine + AMP + H+ + Diphosphate  (cytosol)
   Genes: A1YO_RS02325

10. Phosphopantothenoylcysteine Decarboxylase, EC 4.1.1.36
   N-((R)-4-Phosphopantothenoyl)-L-cysteine + H+ => CO2 + Pantetheine 4-phosphate  (cytosol)
   Genes: 1182719.3.4076.peg

11. (R)-4-Phosphopantothenate:L-Cysteine Ligase Ec:6.3.2.5
   D-4-Phosphopantothenate + CTP + L-cysteine => N-((R)-4-Phosphopantothenoyl)-L-cysteine + CMP + H+ + Diphosphate  (cytosol)
   Genes: 1182719.3.4076.peg

12. acyl-carrier protein synthase, EC 2.7.8.7
   apoprotein + CoA => acyl carrier protein + H+ + adenosine 3,5-bismonophosphate(4-)  (cytosol)
   Genes: A1YO_RS07585

13. [acyl-carrier-protein] phosphodiesterase, EC 3.1.4.14
   acyl carrier protein + H2O => apoprotein + H+ + Pantetheine 4-phosphate  (cytosol)
   Genes: A1YO_RS17725

Genes: A1YO_RS00030, A1YO_RS07585, A1YO_RS17725, 1182719.3.566_12.peg, 1182719.3.855.peg, 1182719.3.599.peg, 1182719.3.598.peg, 1182719.3.4510_7.peg, 1182719.3.4076.peg, A1YO_RS02325, 1182719.3.4071_15.peg